Vitamins and Cofactor Biosynthesis in an organism or community that the file does not name
Subsystem of 895_or_mb1_mdr_rdr_dp_mb2_lib_bz_fix (JorgeAEP/JorgeEspejel_MasterThesis), a genome-scale metabolic model of an organism or community that the file does not name. It holds 3 reactions and 1 gene.
The model file names no subsystems; reactions are grouped by the subsystem or pathway that their identifiers have in BiGG, VMH, KEGG or MetaCyc, so a group may be only a fragment of its pathway.

- 4-Amino-5-hydroxymethyl-2-methylpyrimidine + CTP -> 4-Amino-2-methyl-5-phosphomethylpyrimidine + CDP + H+ in the cytosol. Hydroxymethylpyrimidine kinase (CTP), encoded by OKGECE_02750.
- 4-Amino-5-hydroxymethyl-2-methylpyrimidine + UTP -> 4-Amino-2-methyl-5-phosphomethylpyrimidine + H+ + UDP in the cytosol. Hydroxymethylpyrimidine kinase (UTP), encoded by OKGECE_02750.
- 4-Amino-5-hydroxymethyl-2-methylpyrimidine + GTP -> 4-Amino-2-methyl-5-phosphomethylpyrimidine + GDP + H+ in the cytosol. Hydroxymethylpyrimidine kinase (GTP), encoded by OKGECE_02750.